One subsystem of NT5048 (franciscozorrilla/melanie_screen_GEMs), a genome-scale metabolic model of an organism or community that the file does not name: 9 reactions and 9 genes.
The model file names no subsystems; reactions are grouped by the subsystem or pathway that their identifiers have in BiGG, VMH, KEGG or MetaCyc, so a group may be only a fragment of its pathway.

1. Tetrapeptide (LalaDgluMdapDala) transport via ABC system (periplasm)
   ATP [cytosol] + H2O [cytosol] + L-alanine-D-glutamate-meso-2,6-diaminoheptanedioate-D-alanine [periplasm] => L-alanine-D-glutamate-meso-2,6-diaminoheptanedioate-D-alanine [cytosol] + ADP [cytosol] + H+ [cytosol] + Phosphate [cytosol]
   Genes: (NZ_CP070062_1_1569 and NZ_CP070062_1_1571 and NZ_CP070062_1_957) or (NZ_CP070062_1_1569 and NZ_CP070062_1_1571 and NZ_CP070062_1_1572 and NZ_CP070062_1_957)

2. Tetrapeptide L,D-carboxypeptidase
   L-alanine-D-glutamate-meso-2,6-diaminoheptanedioate-D-alanine + H2O => L-alanine-D-glutamate-meso-2,6-diaminoheptanedioate + D-Alanine  (cytosol)

3. UDP-N-acetylmuramate:L-alanyl-gamma-D-glutamyl-meso-diaminopimelate ligase
   L-alanine-D-glutamate-meso-2,6-diaminoheptanedioate + ATP + UDP-N-acetylmuramate => ADP + H+ + Phosphate + UDP-N-acetylmuramoyl-L-alanyl-D-gamma-glutamyl-meso-2,6-diaminopimelate  (cytosol)

4. D-alanine-D-alanine dipeptidase, EC 3.4.13.22
   D-Alanyl-D-alanine + H2O => 2 D-Alanine  (cytosol)
   Genes: NZ_CP070062_1_1968

5. L-alanyl-gamma-L-glutamate peptidase, EC 3.4.13.18
   L-alanine-L-glutamate + H2O => L-Alanine + L-Glutamate  (cytosol)
   Genes: NZ_CP070062_1_2283 or NZ_CP070062_1_3005

6. Murein L,D-endopeptidase (murein3px3p) (periplasm)
   H2O + Two disacharide linked murein units, tripeptide crosslinked tripeptide (A2pm->A2pm) (middle of chain) => Two linked disacharide tripeptide murein units (uncrosslinked, middle of chain)  (periplasm)
   Genes: NZ_CP070062_1_2619 or NZ_CP070062_1_279

7. Murein lytic transglycosylase (murein3p3p) (periplasm)
   Two linked disacharide tripeptide murein units (uncrosslinked, middle of chain) => 2 N-Acetyl-D-glucosamine(anhydrous)N-Acetylmuramyl-tripeptide  (periplasm)

8. N-Acetyl-D-glucosamine(anhydrous)N-Acetylmuramyl-tripeptide amidase (periplasm)
   N-Acetyl-D-glucosamine(anhydrous)N-Acetylmuramyl-tripeptide + H2O => L-alanine-D-glutamate-meso-2,6-diaminoheptanedioate + N-Acetyl-D-glucosamine(anhydrous)N-Acetylmuramic acid  (periplasm)

9. Tripeptide (LalaDgluMdap) transport via ABC system (periplasm)
   ATP [cytosol] + H2O [cytosol] + L-alanine-D-glutamate-meso-2,6-diaminoheptanedioate [periplasm] => L-alanine-D-glutamate-meso-2,6-diaminoheptanedioate [cytosol] + ADP [cytosol] + H+ [cytosol] + Phosphate [cytosol]
   Genes: NZ_CP070062_1_1569 and NZ_CP070062_1_1571 and NZ_CP070062_1_957

Genes: NZ_CP070062_1_1569, NZ_CP070062_1_1571, NZ_CP070062_1_957, NZ_CP070062_1_1572, NZ_CP070062_1_1968, NZ_CP070062_1_2283, NZ_CP070062_1_3005, NZ_CP070062_1_2619, NZ_CP070062_1_279

Subsystem: Murein Recycling